Path2Models BMID000000142756: Tetracycline biosynthesis
Organism: Streptococcus suis D9
1 reaction and 4 genes.
The model assigns no subsystems; reactions are grouped by the KEGG pathway of their KEGG reaction, so a group may be only a fragment of its pathway. Arrows are two-way because the pipeline did not curate directions.

- H(+) + malonyl-CoA(5-) + ADP + phosphate <-> acetyl-CoA(4-) + ATP + bicarbonate in the intracellular. Acetyl-CoA:carbon-dioxide ligase (ADP-forming) (EC 6.4.1.2), encoded by SSUD9_1803 or SSUD9_1804 or SSUD9_1805 or SSUD9_1807.

Genes: SSUD9_1803, SSUD9_1804, SSUD9_1805, SSUD9_1807